Pathway: Lysine degradation - Methanothermobacter sp. EMTCatA1
KEGG pathway mete00310
Organism: Methanothermobacter sp. EMTCatA1 (Prokaryotes > Archaea > Methanobacteriota > Methanothermobacter)
The steps and any description are KEGG's general ones. This genome's genes are matched to them by orthology.
Class: Metabolism > Amino acid metabolism

[Reactions]
  Acetoacetyl-CoA => Acetyl-CoA. 2 Acetyl-CoA <=> CoA + Acetoacetyl-CoA (R00238, EC 2.3.1.9). Catalysed by acetyl-CoA C-acetyltransferase: pcaF (tca_00760).
  Enzyme N6-(dihydrolipoyl)lysine => Enzyme N6-(lipoyl)lysine. Enzyme N6-(dihydrolipoyl)lysine + NAD+ <=> Enzyme N6-(lipoyl)lysine + NADH + H+ (R07618, EC 1.8.1.4). Catalysed by dihydrolipoyl dehydrogenase: garB (tca_01595).
